Fructose and mannose metabolism in Pauljensenia hongkongensis
Subsystem of 178339.10 (emmamglass/ProbioticsAndWomensHealth), a genome-scale metabolic model of Pauljensenia hongkongensis. It holds 17 reactions and 22 genes.
The model file names no subsystems; reactions are grouped by the subsystem or pathway that their identifiers have in BiGG, VMH, KEGG or MetaCyc, so a group may be only a fragment of its pathway.
The model names genes by KEGG entries, such as air:NCTC12972_01240. These are probably homologs, not this organism's own genes.

- D-Mannose1-phosphate <-> D-mannose-6-phosphate in the cytosol. D-Mannose 6-phosphate 1,6-phosphomutase (EC 5.4.2.8), encoded by air:NCTC12972_01240.
- D-mannose-6-phosphate <-> 6-O-phosphonato-beta-D-fructofuranose in the cytosol. D-mannose-6-phosphate aldose-ketose-isomerase (EC 5.3.1.8), encoded by bdm:EQG53_06370.
- D-mannitol-1-phosphate + NAD <-> NADH + 6-O-phosphonato-beta-D-fructofuranose + H+ in the cytosol. D-Mannitol-1-Phosphate:Nad+ 5-Oxidoreductase (EC 1.1.1.140), encoded by tdf:H9L22_11665.
- D-Fructose + ATP <-> ADP + H+ + 6-O-phosphonato-beta-D-fructofuranose in the cytosol. ATP:D-fructose 6-phosphotransferase (EC 2.7.1.1, 2.7.1.4), encoded by soo:FBF35_08080 or amy:ADJ76_02475.
- D-Allose 6-phosphate <-> Allulose 6-phosphate in the cytosol. D-Allose-6-Phosphate Aldose-Ketose-Isomerase (EC 5.3.1.-), encoded by mgg:MPLG2_3111 or amy:ADJ76_04970 or taz:TREAZ_2070.
- Levan + H2O <-> D-Fructose in the cytosol. beta-D-Fructan fructohydrolase (EC 3.2.1.80), encoded by marf:CJ739_2575.
- Sorbitol + NAD <-> NADH + H+ + D-Fructose in the cytosol. D-Glucitol:NAD+ 2-oxidoreductase (EC 1.1.1.124, 1.1.1.138, 1.1.1.14), encoded by amy:ADJ76_03350.
- D-Mannitol + NAD <-> NADH + H+ + D-Fructose in the cytosol. D-Mannitol:NAD+ 2-oxidoreductase (EC 1.1.1.11, 1.1.1.124, 1.1.1.138), encoded by avc:NCTC10951_02816.
- ALPHA-D-GLUCOSE <-> D-Fructose in the cytosol. alpha-D-Glucose aldose-ketose-isomerase (EC 5.3.1.5), encoded by amy:ADJ76_07965 or cbei:LF65_01609.
- L-Sorbose 1P + NADPH + H+ <-> NADP + D-mannitol-1-phosphate in the cytosol. rxn02313 (EC 1.1.1.-), encoded by amy:ADJ76_05890.
- NAD + D-mannitol-1-phosphate <-> NADH + H+ + D-fructose-6-phosphate in the cytosol. D-sorbitol-6-phosphate:NAD 2-oxidoreductase (EC 1.1.1.140), encoded by soo:FBF35_02275.
- D-fructose-1-phosphate <-> D-Glyceraldehyde + Glycerone-phosphate in the cytosol. D-Fructose 1-phosphate D-glyceraldehyde-3-phosphate-lyase (EC 4.1.2.13), encoded by soo:FBF35_01935 or soo:FBF35_09140.
- D-Mannitol + Protein N-pros-phosphohistidine <-> 1-O-phosphonato-D-mannitol + Protein histidine in the cytosol. Protein-N(pai)-phosphohistidine:sugar N(pai)-phosphotransferase (EC 2.7.1.69), encoded by dat:HRM2_08670.
- GTP + D-Mannose1-phosphate -> PPi + GDP-mannose in the cytosol. Mannose-1-Phosphate Guanylyltransferase (EC 2.7.7.13), encoded by bdm:EQG53_06370.
- L-Fucose <-> L-Fuculose in the cytosol. L-Fucose Aldose-Ketose-Isomerase (EC 5.3.1.25, 5.3.1.3), encoded by soo:FBF35_02230.
- alpha-L-Rhamnose <-> L-Rhamnulose in the cytosol. L-Rhamnose ketol-isomerase (EC 5.3.1.14), encoded by pbo:PACID_06580.
- L-Rhamnulose + ATP <-> L-Rhamnulose 1-phosphate + ADP + H+ in the cytosol. ATP:L-rhamnulose 1-phosphotransferase (EC 2.7.1.5), encoded by soo:FBF35_02235 or aaci:ASQ49_01485.

Genes: air:NCTC12972_01240, tdf:H9L22_11665, soo:FBF35_08080, amy:ADJ76_02475, mgg:MPLG2_3111, amy:ADJ76_04970, taz:TREAZ_2070, marf:CJ739_2575, amy:ADJ76_05890, amy:ADJ76_03350, soo:FBF35_01935, soo:FBF35_09140, soo:FBF35_02275, soo:FBF35_02235, aaci:ASQ49_01485, avc:NCTC10951_02816, dat:HRM2_08670, bdm:EQG53_06370, soo:FBF35_02230, amy:ADJ76_07965, cbei:LF65_01609, pbo:PACID_06580